Galactose metabolism in Gardnerella vaginalis
Subsystem of 2702.179 (emmamglass/bacterialvaginosis_interactions), a genome-scale metabolic model of Gardnerella vaginalis. It holds 4 reactions and 7 genes.
The model file names no subsystems; reactions are grouped by the subsystem or pathway that their identifiers have in BiGG, VMH, KEGG or MetaCyc, so a group may be only a fragment of its pathway.
The model names genes by KEGG entries, such as gva:HMPREF0424_1332. These are probably homologs, not this organism's own genes.

1. Sucrose Alpha-Glucohydrolase (rxn33488_c), EC 3.2.1.10, 3.2.1.20, 3.2.1.26
   Sucrose + H2O <=> D-Fructose + ALPHA-D-GLUCOSE  (cytosol)
   Genes: gva:HMPREF0424_1332 or gwc:GWCH70_0704

2. Lactose galactohydrolase (rxn35560_c), EC 3.2.1.108
   beta-Lactose + H2O <=> beta D-Galactose + ALPHA-D-GLUCOSE  (cytosol)
   Genes: nao:Y958_30200 or bbf:BBB_0459

3. 4-epimerase (rxn38829_c), EC 5.1.3.2
   UDP-glucose <=> UDP-galactose  (cytosol)
   Genes: gva:HMPREF0424_1119

4. UDP-D-galactopyranose furanomutase (rxn00358_c), EC 5.4.99.9
   UDP-galactose <=> UDP-D-galacto-1,4-furanose  (cytosol)
   Genes: lacy:A4V08_23345 or gva:HMPREF0424_1179

Genes: lacy:A4V08_23345, gva:HMPREF0424_1179, gva:HMPREF0424_1332, gwc:GWCH70_0704, gva:HMPREF0424_1119, nao:Y958_30200, bbf:BBB_0459